One subsystem of AGORA2 Klebsiella pneumoniae subsp pneumoniae KPNIH17, a genome-scale metabolic model of Klebsiella pneumoniae subsp pneumoniae KPNIH17, version 2.01: 6 reactions and 17 genes.
Reactions are grouped by the subsystem they have in other AGORA2 strains.

1. GTP:alpha-D-glucose-1-phosphate guanylyltransferase
   D-Glucose 1-phosphate + GTP + H+ => GDP-glucose + Diphosphate  (cytoplasm)
   Genes: KPNIH17_RS10580 or WP_002898180.1

2. CDP-3,6-dideoxy-D-glucose 2-epimerase
   CDP-3,6-dideoxy-D-glucose <=> CDP-3,6-dideoxy-D-mannose  (cytoplasm)
   Genes: WP_002883297.1 or KPNIH17_RS05290

3. ADP:glucose-1-phosphate adenylyltransferase
   ADP + D-Glucose 1-phosphate + H+ <=> ADP alpha-D-glucoside(2-) + phosphate  (cytoplasm)
   Genes: WP_002915159.1

4. Glucose-1-Phosphate Thymidylyltransferase, EC 2.7.7.24
   dTTP + D-Glucose 1-phosphate + H+ => dTDP-glucose(2-) + Diphosphate  (cytoplasm)
   Genes: WP_002883307.1 or KPNIH17_RS27540 or KPNIH17_RS05275 or WP_004152486.1
   MetaNetX MNXR69063

5. DTDPglucose 4, 6-Dehydratase, EC 4.2.1.46
   dTDP-glucose(2-) => dTDP-4-dehydro-6-deoxy-alpha-D-glucose(2-) + H2O  (cytoplasm)
   Genes: KPNIH17_RS05280 or WP_004152487.1 or KPNIH17_RS27560 or KPNIH17_RS27535 or KPNIH17_RS27570 or WP_002883303.1
   MetaNetX MNXR5009

6. ATP:D-ribose-5-phosphate 1-phosphotransferase
   ATP + alpha-D-Ribose 5-phosphate <=> ADP + H+ + D-Ribose 1,5-bisphosphate  (cytoplasm)
   Genes: WP_002910100.1 or KPNIH17_RS13525

Subsystem: Nucleotide sugar metabolism